MegaModel for ASV00175 from 6 GCFs (ModelSEED/ProjectNotebooks): NAD Metabolism
Organism: an organism or community that the file does not name
4 reactions and 6 genes.
The model file names no subsystems; reactions are grouped by the subsystem or pathway that their identifiers have in BiGG, VMH, KEGG or MetaCyc, so a group may be only a fragment of its pathway.

1. NAD Synthase (Glutamine-Hydrolysing) (NADS2), EC 6.3.5.1
   ATP + Deamino-NAD+ + L-glutamine + H2O => AMP + L-glutamate + H+ + NAD+ + Diphosphate  (cytosol)
   Genes: Kytococcus_sedentarius_262_KSED__.RAST.CDS.1445
   Rhea 24387; KEGG R00257; MetaNetX MNXR97678

2. Nicotinate D-Ribonucleotide Phosphohydrolase (NT5C), EC 3.1.3.-, 3.1.3.5
   H2O + Nicotinate D-ribonucleotide => Nicotinate D-ribonucleoside + phosphate  (cytosol)
   Genes: Kytococcus_sedentarius_262_KSED__.RAST.CDS.764 or Kytococcus_sedentarius_262_KSED__.RAST.CDS.1464 or Kytococcus_sedentarius_262_KSED__.RAST.CDS.1465
   Rhea 30938; KEGG R03346; MetaNetX MNXR102027

3. nucleotide phosphatase (NP1_r), EC 2.4.2.1
   alpha-D-Ribose 1-phosphate + H+ + Nicotinate <=> Nicotinate D-ribonucleoside + phosphate  (cytosol)
   Genes: Kytococcus_sedentarius_262_KSED__.RAST.CDS.1456 or Kytococcus_sedentarius_262_KSED__.RAST.CDS.1281
   MetaNetX MNXR3856

4. Purine-Nucleoside Phosphorylase (PNP), EC 2.4.2.-, 2.4.2.1
   phosphate + N-Ribosylnicotinamide <=> H+ + Nicotinamide + alpha-D-Ribose 1-phosphate  (cytosol)
   Genes: Kytococcus_sedentarius_262_KSED__.RAST.CDS.1281 or Kytococcus_sedentarius_262_KSED__.RAST.CDS.1456
   KEGG R02294; MetaNetX MNXR103048